One subsystem of SRR9275024.asm1 (Gibbons-Lab/2021_microbiome_course_data), a genome-scale metabolic model of an organism or community that the file does not name: 66 reactions and 12 genes.
The model file names no subsystems; reactions are grouped by the subsystem or pathway that their identifiers have in BiGG, VMH, KEGG or MetaCyc, so a group may be only a fragment of its pathway.

reaction | equation | compartment | EC | gene rule | PMID
3 hydroxyacyl CoA dehydratase  3 hydroxyheptanoyl CoA | H2O + Hep 2 enoyl CoA ⇌ 3 Hydroxyheptanoyl CoA | cytosol | - | k141_53_70 | -
3 hydroxyacyl CoA dehydrogenase   3 oxoheptaryl CoA | 3 Hydroxyheptanoyl CoA + NAD+ → 3 oxoheptanoyl CoA + H+ + NADH | cytosol | - | k141_53_70 | -
3 hydroxyacyl CoA dehydratase  3 hydroxynonanoyl CoA | H2O + Nona 2 enoyl CoA ⇌ 3 Hydroxynonanoyl CoA | cytosol | - | k141_53_70 | -
3 hydroxyacyl CoA dehydrogenase  3 oxononaryl CoA | 3 Hydroxynonanoyl CoA + NAD+ → 3 Oxononanoyl CoA + H+ + NADH | cytosol | - | k141_53_70 | -
3 hydroxyacyl CoA dehydratase  3 hydroxyphenyldecanoyl CoA | H2O + Phenyl deca 2 enoyl CoA ⇌ 3 Hydroxyphenyldecanoyl CoA | cytosol | - | k141_53_70 | -
3 hydroxyacyl CoA dehydrogenase  3 oxophenydecanoyl CoA | 3 Hydroxyphenyldecanoyl CoA + NAD+ → 3 Oxophenyldecanoyl CoA + H+ + NADH | cytosol | - | k141_53_70 | -
3 hydroxyacyl CoA dehydratase  3 hydroxyphenylnonanoyl CoA | H2O + Phenyl nona 2 enoyl CoA ⇌ 3 Hydroxyphenylnonanoyl CoA | cytosol | - | k141_53_70 | -
3 hydroxyacyl CoA dehydrogenase  3 oxophenynonanoyl CoA | 3 Hydroxyphenylnonanoyl CoA + NAD+ → 3 Oxophenylnonanoyl CoA + H+ + NADH | cytosol | - | k141_53_70 | -
3 hydroxyacyl CoA dehydratase  3 hydroxyphenyloctanoyl CoA | H2O + Phenyl octa 2 enoyl CoA ⇌ 3 Hydroxyphenyloctanoyl CoA | cytosol | - | k141_53_70 | -
3 hydroxyacyl CoA dehydrogenase  3 oxophenyoctanoyl CoA | 3 Hydroxyphenyloctanoyl CoA + NAD+ → 3 Oxophenyloctanoyl CoA + H+ + NADH | cytosol | - | k141_53_70 | -
3 hydroxyacyl CoA dehydratase  3 hydroxyphenylheptanoyl CoA | H2O + Phenyl hepta 2 enoyl CoA ⇌ 3 Hydroxyphenylheptanoyl CoA | cytosol | - | k141_53_70 | -
3 hydroxyacyl CoA dehydrogenase  3 oxophenyheptanoyl CoA | 3 Hydroxyphenylheptanoyl CoA + NAD+ → 3 Oxophenylheptanoyl CoA + H+ + NADH | cytosol | - | k141_53_70 | -
3 hydroxyacyl CoA dehydratase  3 hydroxyphenylhexanoyl CoA | H2O + Phenyl hexa 2 enoyl CoA ⇌ 3 Hydroxyphenylhexanoyl CoA | cytosol | - | k141_53_70 | -
3 hydroxyacyl CoA dehydrogenase  3 oxophenyhexanoyl CoA | 3 Hydroxyphenylhexanoyl CoA + NAD+ → 3 Oxophenylhexanoyl CoA + H+ + NADH | cytosol | - | k141_53_70 | -
3 hydroxyacyl CoA dehydratase  3 hydroxyphenylpentanoyl CoA | H2O + Phenyl pent 2 enoyl CoA ⇌ 3 Hydroxyphenylpentanoyl CoA | cytosol | - | k141_53_70 | -
3 hydroxyacyl CoA dehydrogenase  3 oxophenypentanoyl CoA | 3 Hydroxyphenylpentanoyl CoA + NAD+ → 3 Oxophenylpentanoyl CoA + H+ + NADH | cytosol | - | k141_53_70 | -
3 hydroxyacyl CoA dehydratase  3 hydroxyphenylbutyryl CoA | H2O + 4 Phenyl but 2 enoyl CoA ⇌ 3 Hydroxyphenylbutanoyl CoA | cytosol | - | k141_53_70 | -
3 hydroxyacyl CoA dehydrogenase  3 oxophenybutyryl CoA | 3 Hydroxyphenylbutanoyl CoA + NAD+ → 3 Oxophenylbutanoyl CoA + H+ + NADH | cytosol | - | k141_53_70 | -
3 hydroxyacyl CoA dehydratase  3 hydroxy 6 acetylthiohexanoyl CoA | 6 acetylthiohex 2 enoyl CoA + H2O ⇌ 3 Hydroxy 6 acetylthiohexanoyl CoA | cytosol | - | k141_53_70 | -
3 hydroxyacyl CoA dehydrogenase  3 oxo 6acetylthiohexanoyl CoA | 3 Hydroxy 6 acetylthiohexanoyl CoA + NAD+ → 3 Oxo 6 acetylthiohexanoyl CoA + H+ + NADH | cytosol | - | k141_53_70 | -
3 hydroxyacyl CoA dehydratase  3 hydroxy  7Z  tetradecenyl CoA | S 3 hydroxy 7Z tetradecenyl CoA ⇌ H2O + Trans cis tetradeca 2 7 dienoyl CoA | cytosol | - | k141_53_70 | -
Acyl CoA dehydrogenase  cis tetradec 7 enoyl CoA | FAD + Tetradecenoyl-CoA (n-C14:1CoA) ⇌ FADH2 + Trans cis tetradeca 2 7 dienoyl CoA | cytosol | - | - | -
3 hydroxyacyl CoA dehydratase  3 hydroxy  5Z  dodedecenyl CoA | S 3 hydroxy 5Z dodedecenyl CoA ⇌ Trans cis dodedeca 2 5 dienoyl CoA + H2O | cytosol | - | k141_53_70 | -
Acyl CoA dehydrogenase  cis dodedec 5 enoyl CoA  C121d5 | Cis dodedec 5 enoyl CoA + FAD + H+ ⇌ Trans cis dodedeca 2 5 dienoyl CoA + FADH2 | cytosol | - | - | -
3 hydroxyacyl CoA dehydratase  3 hydroxy  5Z  tetradecenyl CoA | 3-hydroxy-(5Z)-dodecenoyl-CoA ⇌ H2O + Trans cis tetradeca 2 5 dienoyl CoA | cytosol | - | k141_53_70 | -
3 hydroxyacyl CoA dehydratase  3 hydroxy  5Z 8Z  tetradec dienyl CoA | S 3 hydroxy 5Z 8Z tetradecedienyl CoA ⇌ H2O + Trans cis cis tetradec 2 5 8 trienoyl CoA | cytosol | - | k141_53_70 | -
3 hydroxyacyl CoA dehydratase  3 hydroxy  6Z  dodedecenyl CoA | S 3 hydroxy 6Z dodedecenyl CoA ⇌ Trans cis dodedec 2 6 dienoyl CoA + H2O | cytosol | - | k141_53_70 | -
3 hydroxyacyl CoA dehydratase  3 hydroxy  4Z  decenyl CoA | 3 Hydroxy 4Z decenoyl CoA ⇌ 2 trans 4 cis decadienoyl CoA + H2O | cytosol | - | k141_53_70 | -
2 4 dienoyl CoA reductase | 2 trans 4 cis decadienoyl CoA + H+ + NADPH → Trans-Dec-2-enoyl-CoA + NADP+ | cytosol | - | k141_25_32 | -
Acyl CoA dehydrogenase  4 cis decenoyl CoA | 4 cis decenoyl CoA + FAD + 2 H+ ⇌ 2 trans 4 cis decadienoyl CoA + FADH2 | cytosol | - | - | -
Linoleoyl-CoA hydrolase (18:2(9Z,12Z)) | H2O + Linoleic coenzyme A → CoA + H+ + Linoleic acid (all cis C18:2) n-6 | cytosol | 3.1.2.2 | k141_14_41 | -
Fatty acid  CoA ligase  tetradecenoate | ATP + CoA + Tetradecenoate (n-C14:1) → AMP + Diphosphate + Tetradecenoyl-CoA (n-C14:1CoA) | cytosol | 6.2.1.3 | k141_25_163 or k141_33_13 or k141_36_8 or k141_46_15 or k141_53_197 | -
Fatty acid  CoA ligase  hexanoate | ATP + CoA + Hexanoate (n-C6:0) → AMP + Hexanoyl-CoA (n-C6:0CoA) + Diphosphate | cytosol | - | - | -
3 hydroxyacyl CoA dehydrogenase  3 oxo  7Z  tetradecenyl CoA | S 3 hydroxy 7Z tetradecenyl CoA + NAD+ → 3 oxo 7Z tetradecenyl CoA + H+ + NADH | cytosol | - | k141_53_70 | -
Acetyl CoA C acyltransferase  cis dodedec 5 enoyl CoA  C121d5 | 3 oxo 7Z tetradecenyl CoA + CoA → Acetyl-CoA + Cis dodedec 5 enoyl CoA | cytosol | - | - | -
Fatty acid synthase  n C80   lumped reaction | Acetyl-CoA + 8 H+ + 3 Malonyl CoA + 6 NADPH → 3 CO2 + 4 CoA + 2 H2O + 6 NADP+ + Octanoate (n-C8:0) | cytosol | 2.3.1.85 | k141_44_8 or (k141_44_8 and k141_49_41) | -
Fatty acid synthase  n C100 | 3 H+ + Malonyl CoA + 2 NADPH + Octanoate (n-C8:0) → CO2 + CoA + Decanoate (n-C10:0) + H2O + 2 NADP+ | cytosol | 2.3.1.85 | k141_44_8 or (k141_44_8 and k141_49_41) | -
Fatty acid synthase  n C120 | Decanoate (n-C10:0) + 3 H+ + Malonyl CoA + 2 NADPH → CO2 + CoA + Dodecanoate (n-C12:0) + H2O + 2 NADP+ | cytosol | 2.3.1.85 | k141_44_8 or (k141_44_8 and k141_49_41) | -
Fatty acid synthase  n C140 | Dodecanoate (n-C12:0) + 3 H+ + Malonyl CoA + 2 NADPH → CO2 + CoA + H2O + 2 NADP+ + Tetradecanoate (n-C14:0) | cytosol | 2.3.1.85 | k141_44_8 or (k141_44_8 and k141_49_41) | -
Fatty acid oxidation (tetradecanoate) | ATP + 7 CoA + 6 FAD + 6 H2O + 6 NAD+ + Tetradecanoate (n-C14:0) → 7 Acetyl-CoA + AMP + 6 FADH2 + 6 H+ + 6 NADH + Diphosphate | cytosol | - | k141_53_70 | -
Fatty acid synthase  n C160 | 3 H+ + Malonyl CoA + 2 NADPH + Tetradecanoate (n-C14:0) → CO2 + CoA + H2O + Hexadecanoate (n-C16:0) + 2 NADP+ | cytosol | 2.3.1.85 | k141_44_8 or (k141_44_8 and k141_49_41) | -
Fatty acid oxidation (n-C16:0) | ATP + 8 CoA + 7 FAD + 7 H2O + Hexadecanoate (n-C16:0) + 7 NAD+ → 8 Acetyl-CoA + AMP + 7 FADH2 + 7 H+ + 7 NADH + Diphosphate | cytosol | - | k141_53_70 | -
Fatty acid synthase  n C180 | 3 H+ + Hexadecanoate (n-C16:0) + Malonyl CoA + 2 NADPH → CO2 + CoA + H2O + 2 NADP+ + Octadecanoate (n-C18:0) | cytosol | 2.3.1.85 | k141_44_8 or (k141_44_8 and k141_49_41) | -
Fatty acid oxidation (octadecanoate) | ATP + 9 CoA + 8 FAD + 8 H2O + 8 NAD+ + Octadecanoate (n-C18:0) → 9 Acetyl-CoA + AMP + 8 FADH2 + 8 H+ + 8 NADH + Diphosphate | cytosol | - | k141_53_70 | -
Fatty acid synthase  n C181 | 4 H+ + Hexadecanoate (n-C16:0) + Malonyl CoA + 3 NADPH + O2 → CO2 + CoA + 3 H2O + 3 NADP+ + Octadecenoate (n-C18:1) | cytosol | - | k141_44_8 and k141_49_41 | -
FAO10 | ATP + 9 CoA + 7 FAD + 8 H2O + 8 NAD+ + Octadecenoate (n-C18:1) → 9 Acetyl-CoA + AMP + 7 FADH2 + 8 H+ + 8 NADH + Diphosphate | cytosol | - | k141_53_70 | -
Fatty acid synthase  n C161 | 4 H+ + Malonyl CoA + 3 NADPH + O2 + Tetradecanoate (n-C14:0) → CO2 + CoA + 3 H2O + Hexadecenoate (n-C16:1) + 3 NADP+ | cytosol | - | k141_44_8 and k141_49_41 | -
FAO11 | ATP + 8 CoA + 6 FAD + 7 H2O + Hexadecenoate (n-C16:1) + 7 NAD+ → 8 Acetyl-CoA + AMP + 6 FADH2 + 7 H+ + 7 NADH + Diphosphate | cytosol | - | k141_53_70 | -
Long-Chain-Fatty-Acid Coenzyme A Ligase | ATP + CoA + Dodecanoate (n-C12:0) → AMP + Dodecanoyl-CoA (n-C12:0CoA) + Diphosphate | cytosol | - | k141_25_163 or k141_33_13 or k141_36_8 or k141_46_15 or k141_53_197 | -
3 hydroxyacyl CoA dehydrogenase  3 oxo  5Z  dodedecenyl CoA | S 3 hydroxy 5Z dodedecenyl CoA + NAD+ → 3 oxo 5Z dodedecenyl CoA + H+ + NADH | cytosol | - | k141_53_70 | -
Acetyl CoA C acyltransferase  cis dec 3 enoyl CoA  C101d3 | 3 oxo 5Z dodedecenyl CoA + CoA → Acetyl-CoA + 1-decanoyl-CoA | cytosol | - | - | -
Decenyl coa cis trans isomerization  cis dec 3 enoyl CoA | 1-decanoyl-CoA → Trans-Dec-2-enoyl-CoA + H+ | cytosol | - | k141_53_70 | -
3 hydroxyacyl CoA dehydrogenase  3 oxo  5Z  tetradecenyl CoA | 3-hydroxy-(5Z)-dodecenoyl-CoA + NAD+ → 3 oxo 5Z tetradecenyl CoA + H+ + NADH | cytosol | - | k141_53_70 | -
3 hydroxyacyl CoA dehydrogenase  3 oxo  5Z 8Z  tetradec dienyl CoA | S 3 hydroxy 5Z 8Z tetradecedienyl CoA + NAD+ → 3 oxo 5Z 8Z tetradec dienyl CoA + H+ + NADH | cytosol | - | k141_53_70 | -
Acetyl CoA C acyltransferase  cis cis dodedec 3 6 dienoyl CoA | 3 oxo 5Z 8Z tetradec dienyl CoA + CoA → Acetyl-CoA + Cis cis dodedec 3 6 dienoyl CoA | cytosol | - | - | -
Cis trans isomerization  cis trans isomerization  3Z 6Z dodec dienoyl CoA | Cis cis dodedec 3 6 dienoyl CoA → Trans cis dodedec 2 6 dienoyl CoA | cytosol | - | k141_53_70 | -
3 hydroxyacyl CoA dehydrogenase  3 oxo  6Z  dodedecenyl CoA | S 3 hydroxy 6Z dodedecenyl CoA + NAD+ → 3 oxo 6Z dodedecenyl CoA + H+ + NADH | cytosol | - | k141_53_70 | -
Acetyl CoA C acyltransferase  4 cis decenoyl CoA | 3 oxo 6Z dodedecenyl CoA + CoA → Acetyl-CoA + 4 cis decenoyl CoA | cytosol | - | - | -
3 hydroxyacyl CoA dehydrogenase  3 oxo  4Z  decenyl CoA | 3 Hydroxy 4Z decenoyl CoA + NAD+ → 3 oxo 4Z decenoyl CoA + H+ + NADH | cytosol | - | k141_53_70 | -
Palmitoyl Coenzyme A Hydrolase | H2O + Vaccenyl coenzyme A → CoA + H+ + Vaccenic acid | cytosol | - | k141_14_41 | -
Malonyl-CoA Decarboxylase cytoplasmic | H+ + Malonyl CoA → Acetyl-CoA + CO2 | cytosol | 4.1.1.9 | k141_44_6 and k141_44_7 | -
PLCD | H2O + Phosphatidyl 1D myo inositol → 1,2-Diacyl-sn-glycerol (dihexadecanoyl, n-C16:0) + H+ + 1D-myo-Inositol 1-phosphate | cytosol | - | - | -
Fatty acid CoA thioesterase  pentanoate | H2O + Pentanoyl-CoA → CoA + H+ + Pentanoate | cytosol | - | k141_14_41 | -
Fatty acid  CoA ligase  pentanoate | ATP + CoA + Pentanoate → AMP + Diphosphate + Pentanoyl-CoA | cytosol | - | - | -
Fatty acid CoA thioesterase  heptanoate | H2O + Heptanoyl-COA → CoA + H+ + Heptanoate | cytosol | - | k141_14_41 | -
Acyl-CoA synthetase (7:0) | ATP + CoA + Heptanoate → AMP + Heptanoyl-COA + Diphosphate | cytosol | - | k141_33_13 or k141_36_8 | -

Genes: k141_53_70, k141_25_32, k141_14_41, k141_25_163, k141_33_13, k141_36_8, k141_46_15, k141_53_197, k141_44_8, k141_49_41, k141_44_6, k141_44_7

Subsystem: Fatty Acid Metabolism